One subsystem of Eubacterium siraeum DSM 15702 (cgj-tang/MAMBO_MCMC_run), a genome-scale metabolic model of [Eubacterium] siraeum DSM 15702: 39 reactions and 22 genes.
The model file names no subsystems; reactions are grouped by the subsystem or pathway that their identifiers have in BiGG, VMH, KEGG or MetaCyc, so a group may be only a fragment of its pathway.

1. 3-oxoacyl-[acyl-carrier-protein] reductase (n-C4:0), EC 1.1.1.100
   Acetoacetyl-ACP + H+ + NADPH ⇌ (3R)-3-Hydroxyacyl-[acyl-carrier protein] + NADP+  (cytosol)
   Genes: 0000000.0.peg.1236 [g6] or 0000000.0.peg.1598 [g7] or 0000000.0.peg.534 [g8] or 0000000.0.peg.549 [g9]

2. 3-hydroxyacyl-[acyl-carrier-protein] dehydratase (n-C4:0), EC 4.2.1.59
   (3R)-3-Hydroxyacyl-[acyl-carrier protein] → But-2-enoyl-[acyl-carrier protein] + H2O  (cytosol)
   Genes: 0000000.0.peg.1601 [g4]

3. 3-oxoacyl-[acyl-carrier-protein] synthase (n-C10:0), EC 2.3.1.41
   H+ + Malonyl-[acyl-carrier protein] + Octanoyl-ACP (n-C8:0ACP) → 3-Oxodecanoyl-[acyl-carrier protein] + acyl carrier protein + CO2  (cytosol)
   Genes: 0000000.0.peg.1596 [g10] and 0000000.0.peg.1599 [g11]

4. 3-oxoacyl-[acyl-carrier-protein] reductase (n-C10:0), EC 1.1.1.100
   3-Oxodecanoyl-[acyl-carrier protein] + H+ + NADPH ⇌ (R)-3-Hydroxydecanoyl-[acyl-carrier protein] + NADP+  (cytosol)
   Genes: 0000000.0.peg.1236 [g6] or 0000000.0.peg.1598 [g7] or 0000000.0.peg.534 [g8] or 0000000.0.peg.549 [g9]

5. 3-hydroxyacyl-[acyl-carrier-protein] dehydratase (n-C10:0), EC 4.2.1.59
   (R)-3-Hydroxydecanoyl-[acyl-carrier protein] → H2O + trans-Dec-2-enoyl-[acyl-carrier protein]  (cytosol)
   Genes: 0000000.0.peg.1601 [g4]

6. acyl-[acyl-carrier-protein] synthetase  (n-C12:0), EC 6.2.1.20
   acyl carrier protein + ATP + laurate → AMP + Dodecanoyl-ACP (n-C12:0ACP) + Diphosphate  (cytosol)

7. 3-oxoacyl-[acyl-carrier-protein] synthase (n-C14:0), EC 2.3.1.41
   Dodecanoyl-ACP (n-C12:0ACP) + H+ + Malonyl-[acyl-carrier protein] → 3-Oxotetradecanoyl-[acyl-carrier protein] + acyl carrier protein + CO2  (cytosol)
   Genes: 0000000.0.peg.1596 [g10] and 0000000.0.peg.1599 [g11]

8. 3-oxoacyl-[acyl-carrier-protein] reductase (n-C14:0), EC 1.1.1.100
   3-Oxotetradecanoyl-[acyl-carrier protein] + H+ + NADPH ⇌ (R)-3-Hydroxytetradecanoyl-[acyl-carrier protein] + NADP+  (cytosol)
   Genes: 0000000.0.peg.1236 [g6] or 0000000.0.peg.1598 [g7] or 0000000.0.peg.534 [g8] or 0000000.0.peg.549 [g9]

9. 3-hydroxyacyl-[acyl-carrier-protein] dehydratase (n-C14:0), EC 4.2.1.59
   (R)-3-Hydroxytetradecanoyl-[acyl-carrier protein] → H2O + trans-Tetradec-2-enoyl-[acyl-carrier protein]  (cytosol)
   Genes: 0000000.0.peg.1601 [g4]

10. 3-oxoacyl-[acyl-carrier-protein] synthase (n-C12:0), EC 2.3.1.41
   Decanoyl-ACP (n-C10:0ACP) + H+ + Malonyl-[acyl-carrier protein] → 3-Oxododecanoyl-[acyl-carrier protein] + acyl carrier protein + CO2  (cytosol)
   Genes: 0000000.0.peg.1596 [g10] and 0000000.0.peg.1599 [g11]

11. 3-oxoacyl-[acyl-carrier-protein] reductase (n-C12:0), EC 1.1.1.100
   3-Oxododecanoyl-[acyl-carrier protein] + H+ + NADPH ⇌ (R)-3-Hydroxydodecanoyl-[acyl-carrier protein] + NADP+  (cytosol)
   Genes: 0000000.0.peg.1236 [g6] or 0000000.0.peg.1598 [g7] or 0000000.0.peg.534 [g8] or 0000000.0.peg.549 [g9]

12. 3-hydroxyacyl-[acyl-carrier-protein] dehydratase (n-C12:0), EC 4.2.1.59
   (R)-3-Hydroxydodecanoyl-[acyl-carrier protein] → H2O + trans-Dodec-2-enoyl-[acyl-carrier protein]  (cytosol)
   Genes: 0000000.0.peg.1601 [g4]

13. 3-oxoacyl-[acyl-carrier-protein] synthase (n-C16:0), EC 2.3.1.41
   H+ + Malonyl-[acyl-carrier protein] + Myristoyl-ACP (n-C14:0ACP) → 3-Oxohexadecanoyl-[acyl-carrier protein] + acyl carrier protein + CO2  (cytosol)
   Genes: 0000000.0.peg.1596 [g10] and 0000000.0.peg.1599 [g11]

14. 3-oxoacyl-[acyl-carrier-protein] reductase (n-C16:0), EC 1.1.1.100
   3-Oxohexadecanoyl-[acyl-carrier protein] + H+ + NADPH ⇌ R-3-hydroxypalmitoyl-[acyl-carrier protein] + NADP+  (cytosol)
   Genes: 0000000.0.peg.1236 [g6] or 0000000.0.peg.1598 [g7] or 0000000.0.peg.534 [g8] or 0000000.0.peg.549 [g9]

15. 3-hydroxyacyl-[acyl-carrier-protein] dehydratase (n-C16:0), EC 4.2.1.59
   R-3-hydroxypalmitoyl-[acyl-carrier protein] → H2O + trans-Hexadec-2-enoyl-[acyl-carrier protein]  (cytosol)
   Genes: 0000000.0.peg.1601 [g4]

16. 3-oxoacyl-[acyl-carrier-protein] synthase (n-C18:0), EC 2.3.1.41
   H+ + Malonyl-[acyl-carrier protein] + Palmitoyl-ACP (n-C16:0ACP) → 3-Oxooctadecanoyl-[acyl-carrier protein] + acyl carrier protein + CO2  (cytosol)
   Genes: 0000000.0.peg.1596 [g10] and 0000000.0.peg.1599 [g11]

17. 3-oxoacyl-[acyl-carrier-protein] reductase (n-C18:0), EC 1.1.1.100
   3-Oxooctadecanoyl-[acyl-carrier protein] + H+ + NADPH ⇌ (R)-3-Hydroxyoctadecanoyl-[acyl-carrier protein] + NADP+  (cytosol)
   Genes: 0000000.0.peg.1236 [g6] or 0000000.0.peg.1598 [g7] or 0000000.0.peg.534 [g8] or 0000000.0.peg.549 [g9]

18. 3-hydroxyacyl-[acyl-carrier-protein] dehydratase (n-C18:0), EC 4.2.1.59
   (R)-3-Hydroxyoctadecanoyl-[acyl-carrier protein] → H2O + trans-octadec-2-enoyl-[acyl-carrier protein]  (cytosol)
   Genes: 0000000.0.peg.1601 [g4]

19. 3-oxoacyl-[acyl-carrier-protein] synthase (n-C6:0), EC 2.3.1.41
   Butyryl-ACP (n-C4:0ACP) + H+ + Malonyl-[acyl-carrier protein] → 3-Oxohexanoyl-[acyl-carrier protein] + acyl carrier protein + CO2  (cytosol)
   Genes: 0000000.0.peg.1596 [g10] and 0000000.0.peg.1599 [g11]

20. 3-oxoacyl-[acyl-carrier-protein] reductase (n-C6:0), EC 1.1.1.100
   3-Oxohexanoyl-[acyl-carrier protein] + H+ + NADPH ⇌ (R)-3-Hydroxyhexanoyl-[acyl-carrier protein] + NADP+  (cytosol)
   Genes: 0000000.0.peg.1236 [g6] or 0000000.0.peg.1598 [g7] or 0000000.0.peg.534 [g8] or 0000000.0.peg.549 [g9]

21. 3-hydroxyacyl-[acyl-carrier-protein] dehydratase (n-C6:0), EC 4.2.1.59
   (R)-3-Hydroxyhexanoyl-[acyl-carrier protein] → H2O + trans-Hex-2-enoyl-[acyl-carrier protein]  (cytosol)
   Genes: 0000000.0.peg.1601 [g4]

22. 3-oxoacyl-[acyl-carrier-protein] synthase (n-C8:0), EC 2.3.1.41
   H+ + Hexanoyl-ACP (n-C6:0ACP) + Malonyl-[acyl-carrier protein] → 3-Oxooctanoyl-[acyl-carrier protein] + acyl carrier protein + CO2  (cytosol)
   Genes: 0000000.0.peg.1596 [g10] and 0000000.0.peg.1599 [g11]

23. 3-oxoacyl-[acyl-carrier-protein] reductase (n-C8:0), EC 1.1.1.100
   3-Oxooctanoyl-[acyl-carrier protein] + H+ + NADPH ⇌ (R)-3-Hydroxyoctanoyl-[acyl-carrier protein] + NADP+  (cytosol)
   Genes: 0000000.0.peg.1236 [g6] or 0000000.0.peg.1598 [g7] or 0000000.0.peg.534 [g8] or 0000000.0.peg.549 [g9]

24. 3-hydroxyacyl-[acyl-carrier-protein] dehydratase (n-C8:0), EC 4.2.1.59
   (R)-3-Hydroxyoctanoyl-[acyl-carrier protein] → H2O + trans-Oct-2-enoyl-[acyl-carrier protein]  (cytosol)
   Genes: 0000000.0.peg.1601 [g4]

25. glucosamine-1-phosphate N-acetyltransferase, EC 2.3.1.157
   Acetyl-CoA + D-Glucosamine 1-phosphate → N-Acetyl-D-glucosamine 1-phosphate + CoA + H+  (cytosol)
   Genes: 428128.7.peg.1334 [g172]

26. UDP-N-acetylglucosamine diphosphorylase, EC 2.7.7.23
   N-Acetyl-D-glucosamine 1-phosphate + H+ + UTP → Diphosphate + UDP-N-acetyl-alpha-D-glucosamine(2-)  (cytosol)
   Genes: 428128.7.peg.1334 [g172]

27. UDP-N-acetylglucosamine-N-acetylmuramyl-(pentapeptide)pyrophosphoryl-undecaprenol N-acetylglucosamine transferase, EC 2.4.1.227
   UDP-N-acetyl-alpha-D-glucosamine(2-) + Undecaprenyl-diphospho-N-acetylmuramoyl-L-alanyl-D-glutamyl-meso-2,6-diaminopimeloyl-D-alanyl-D-alanine → H+ + Undecaprenyl-diphospho-N-acetylmuramoyl-(N-acetylglucosamine)-L-ala-D-glu-meso-2,6-diaminopimeloyl-D-ala-D-ala + UDP  (cytosol)
   Genes: 0000000.0.peg.2156 [g404]

28. glutamine-fructose-6-phosphate transaminase, EC 2.6.1.16
   D-Fructose 6-phosphate + L-glutamine → D-Glucosamine 6-phosphate + L-glutamate(1-)  (cytosol)
   Genes: 428128.7.peg.1115 [g189]

29. phosphoglucosamine mutase, EC 5.4.2.10
   D-Glucosamine 1-phosphate ⇌ D-Glucosamine 6-phosphate  (cytosol)
   Genes: 428128.7.peg.524 [g320]

30. glutamate racemase, EC 5.1.1.3
   D-Glutamate ⇌ L-glutamate(1-)  (cytosol)

31. dTDP-4-dehydrorhamnose 3,5-epimerase, EC 5.1.3.13
   dTDP-4-dehydro-6-deoxy-alpha-D-glucose(2-) → dTDP-4-dehydro-6-deoxy-L-mannose(2-)  (cytosol)
   Genes: 0000000.0.peg.2345 [g383]

32. UDP-N-acetylenolpyruvoylglucosamine reductase, EC 1.1.1.158
   H+ + NADPH + UDP-N-acetyl-3-O-(1-carboxyvinyl)-D-glucosamine → NADP+ + UDP-N-acetylmuramate  (cytosol)
   Genes: 0000000.0.peg.1442 [g408]

33. UDP-N-acetylmuramoyl-L-alanine synthetase, EC 6.3.2.8
   L-alanine + ATP + UDP-N-acetylmuramate → ADP + H+ + phosphate + UDP-N-acetylmuramoyl-L-alanine  (cytosol)
   Genes: 0000000.0.peg.1161 [g407]

34. UDP-N-acetylmuramoyl-L-alanyl-D-glutamate synthetase, EC 6.3.2.9
   ATP + D-Glutamate + UDP-N-acetylmuramoyl-L-alanine → ADP + H+ + phosphate + UDP-N-acetylmuramoyl-L-alanyl-D-glutamate  (cytosol)
   Genes: 0000000.0.peg.1251 [g405] and 0000000.0.peg.1252 [g406]

35. UDP-N-acetylmuramoyl-L-alanyl-D-glutamyl-meso-2,6-diaminopimelate synthetase, EC 6.3.2.13
   meso-2,6-Diaminoheptanedioate + ATP + UDP-N-acetylmuramoyl-L-alanyl-D-glutamate → ADP + H+ + phosphate + UDP-N-acetylmuramoyl-L-alanyl-D-gamma-glutamyl-meso-2,6-diaminopimelate  (cytosol)
   Genes: 0000000.0.peg.2153 [g399]

36. UDP-N-acetylmuramoyl-L-alanyl-D-glutamyl-meso-2,6-diaminopimeloyl-D-alanyl-D-alanine synthetase, EC 6.3.2.15
   D-Alanyl-D-alanine + ATP + UDP-N-acetylmuramoyl-L-alanyl-D-gamma-glutamyl-meso-2,6-diaminopimelate → ADP + H+ + phosphate + UDP-N-acetylmuramoyl-L-alanyl-D-glutamyl-meso-2,6-diaminopimeloyl-D-alanyl-D-alanine  (cytosol)
   Genes: 0000000.0.peg.82 [g412]

37. phospho-N-acetylmuramoyl-pentapeptide-transferase (meso-2,6-diaminopimelate), EC 2.7.8.13
   Undecaprenyl phosphate + UDP-N-acetylmuramoyl-L-alanyl-D-glutamyl-meso-2,6-diaminopimeloyl-D-alanyl-D-alanine → Undecaprenyl-diphospho-N-acetylmuramoyl-L-alanyl-D-glutamyl-meso-2,6-diaminopimeloyl-D-alanyl-D-alanine + UMP  (cytosol)
   Genes: 0000000.0.peg.2154 [g309]

38. undecaprenyl-diphosphatase, EC 3.6.1.27
   H2O + Undecaprenyl diphosphate → H+ + phosphate + Undecaprenyl phosphate  (cytosol)
   Genes: 0000000.0.peg.1728 [g409]

39. UDPgalactopyranose mutase, EC 5.4.99.9
   UDP-D-galactose(2-) → UDP-D-galacto-1,4-furanose  (cytosol)
   Genes: 0000000.0.peg.1955 [g410] or 0000000.0.peg.2346 [g411]

Genes: 0000000.0.peg.1601, 0000000.0.peg.1236, 0000000.0.peg.1598, 0000000.0.peg.534, 0000000.0.peg.549, 0000000.0.peg.1596, 0000000.0.peg.1599, 428128.7.peg.1334, 428128.7.peg.1115, 0000000.0.peg.2154, 428128.7.peg.524, 0000000.0.peg.2345, 0000000.0.peg.2153, 0000000.0.peg.2156, 0000000.0.peg.1251, 0000000.0.peg.1252, 0000000.0.peg.1161, 0000000.0.peg.1442, 0000000.0.peg.1728, 0000000.0.peg.1955, 0000000.0.peg.2346, 0000000.0.peg.82

Subsystem: Cell Envelope Biosynthesis